89014.75 (emmamglass/ProbioticsAndWomensHealth): Lipopolysaccharide biosynthesis
Organism: Blautia luti
3 reactions and 3 genes.
The model file names no subsystems; reactions are grouped by the subsystem or pathway that their identifiers have in BiGG, VMH, KEGG or MetaCyc, so a group may be only a fragment of its pathway.
Gene identifiers with a prefix, such as btrh:F543_17070, appear to be sequence matches in KEGG and can belong to other species.

- kdo2-lipid a + ACP <-> Lauroyl-KDO2-lipid IV(A) + Myristoyl-ACP in the cytosol. Endotoxin Synthesis (myristoyl transferase) (EC 2.3.1.-), encoded by btrh:F543_17070.
- 3-Deoxy-D-manno-octulosonate8-phosphate + H2O -> KDO + Phosphate in the cytosol. 3-Deoxy-Manno-Octulosonate-8-Phosphatase (EC 3.1.3.45), encoded by era:ERE_05920.
- CTP + KDO -> CMP-KDO + PPi + H+ in the cytosol. CTP:3-deoxy-D-manno-octulosonate cytidylyltransferase (EC 2.7.7.38), encoded by lyj:FKV23_08795.